Lactobacillus crispatus strain ATCC 33820 (Tjmoutinho/Lactobacillus): Terpenoid backbone biosynthesis
Organism: Lactobacillus crispatus
9 reactions and 8 genes.
The model file names no subsystems; reactions are grouped by the subsystem or pathway that their identifiers have in BiGG, VMH, KEGG or MetaCyc, so a group may be only a fragment of its pathway.

- ATP + Mevalonic acid <-> ADP + H+ + 5-phosphomevalonate in the cytosol. ATP:(R)-mevalonate 5-phosphotransferase (EC 2.7.1.36), encoded by 47770__SBML_DOT@SBML_DOT__peg_._2109 or 47770__SBML_DOT@SBML_DOT__peg_._1425.
- ATP + H+ + 5-phosphomevalonate <-> ADP + 5-diphosphomevalonate in the cytosol. ATP:(R)-5-phosphomevalonate phosphotransferase (EC 2.7.4.2), encoded by 47770__SBML_DOT@SBML_DOT__peg_._2111.
- ATP + 5-diphosphomevalonate -> ADP + Phosphate + CO2 + Isopentenyldiphosphate in the cytosol. ATP:(R)-5-diphosphomevalonate carboxy-lyase (adding ATP; isopentenyl-diphosphate-forming) (EC 4.1.1.33), encoded by 47770__SBML_DOT@SBML_DOT__peg_._2110.
- Isopentenyldiphosphate <-> DMAPP in the cytosol. Isopentenyl-diphosphate delta3-delta2-isomerase (EC 5.3.3.2), encoded by 47770__SBML_DOT@SBML_DOT__peg_._2112.
- Isopentenyldiphosphate + DMAPP -> PPi + H+ + Geranyldiphosphate in the cytosol. Dimethylallyl-diphosphate:isopentenyl-diphosphate (EC 2.5.1.1), encoded by 47770__SBML_DOT@SBML_DOT__peg_._689.
- Isopentenyldiphosphate + Geranyldiphosphate -> PPi + H+ + Farnesyldiphosphate in the cytosol. Geranyl-diphosphate:isopentenyl-diphosphate geranyltrans-transferase (EC 2.5.1.10), encoded by 47770__SBML_DOT@SBML_DOT__peg_._689 or 47770__SBML_DOT@SBML_DOT__peg_._689.
- 8 Isopentenyldiphosphate + Farnesyldiphosphate <-> 8 PPi + 8 H+ + Bactoprenyl diphosphate in the cytosol. Undecaprenyl diphosphate synthase (EC 2.5.1.31), encoded by 47770__SBML_DOT@SBML_DOT__peg_._2012.
- 3 Isopentenyldiphosphate + Farnesyldiphosphate -> 3 PPi + 3 H+ + all-trans-Hexaprenyl diphosphate in the cytosol. (2E,6E)-farnesyl-diphosphate:isopentenyl-diphosphate farnesyltranstransferase (adding 3 isopentenyl units) (EC 2.5.1.83), no gene assigned.
- 2 NAD + CoA + Mevalonic acid <-> 2 NADH + 2 H+ + HMG-CoA in the cytosol. (R)-Mevalonate:NAD+ oxidoreductase (CoA-acetylating) (EC 1.1.1.88), encoded by 47770__SBML_DOT@SBML_DOT__peg_._1349.

Genes: 47770__SBML_DOT@SBML_DOT__peg_._2112, 47770__SBML_DOT@SBML_DOT__peg_._2110, 47770__SBML_DOT@SBML_DOT__peg_._2109, 47770__SBML_DOT@SBML_DOT__peg_._1425, 47770__SBML_DOT@SBML_DOT__peg_._1349, 47770__SBML_DOT@SBML_DOT__peg_._689, 47770__SBML_DOT@SBML_DOT__peg_._2111, 47770__SBML_DOT@SBML_DOT__peg_._2012